One subsystem of AGORA2 Escherichia coli 95 0083, a genome-scale metabolic model of Escherichia coli 95 0083, version 2.01: 205 reactions and 76 genes (part 1 of 2).

- 2-Acyl-1-(1-Alkenyl)-Sn-Glycero-3-Phosphate + Water ⇌ 1-Alkenyl-2-acylglycerol + 2 proton + hydrogenphosphate in the cytosol. 2-Acyl-1-(1-alkenyl)-sn-glycero-3-phosphate hydrolase, encoded by WP_001302045.1.
- 1-Alkenyl-2-acylglycerol + CDPcholine ⇌ Choline plasmalogen + CMP + proton in the cytosol. CDPcholine:1-alkenyl-2-acylglycerol cholinephosphotransferase, encoded by WP_001295633.1.
- 1-alkyl-sn-glycerol 3-phosphate(1-) + Acetyl-CoA + proton ⇌ 2-Acetyl-1-alkyl-sn-glycero-3-phosphate + Coenzyme A in the cytosol. Acetyl-CoA:1-alkyl-sn-glycero-3-phosphate 2-O-acetyltransferase, encoded by EC950083_RS18220 or WP_000989419.1.
- 14-methyl-hexa-decanoyl-ACP + Coenzyme A ⇌ acyl carrier protein + fa12coa,Anteiso-C17:0 CoA Anteisoheptadecanoyl-CoA in the cytosol. 14-methyl-hexa-decanoyl-ACP[acyl-carrier-protein] transferase (EC 2.3.1.180), encoded by EC950083_RS16935 or EC950083_RS17655 or EC950083_RS27665.
- 2-methylbutanoyl-CoA(4-) + acyl carrier protein ⇌ 2-methylbutanoyl-ACP,2-methylbutyryl-ACP + Coenzyme A in the cytosol. 2-methylbutanoyl-CoA[acyl-carrier-protein] transferase (EC 2.3.1.180), encoded by EC950083_RS17655 or EC950083_RS16935 or EC950083_RS27665.
- 12-methyl-tetra-decanoyl-ACP + Coenzyme A ⇌ acyl carrier protein + fa4coa,Anteiso-C15:0 CoA Anteisopentadecanoyl-CoA in the cytosol. 12-methyl-tetra-decanoyl-ACP[acyl-carrier-protein] transferase (EC 2.3.1.180), encoded by EC950083_RS16935 or EC950083_RS17655 or EC950083_RS27665.
- acyl carrier protein + isobutyryl-CoA(4-) ⇌ 2-methylpropionyl-ACP,isobutyryl-ACP + Coenzyme A in the cytosol. 2-methylpropionyl-CoA[acyl-carrier-protein] transferase (EC 2.3.1.180), encoded by EC950083_RS27665 or EC950083_RS17655 or EC950083_RS16935.
- 14-methyl-pentadecanoyl-ACP + Coenzyme A ⇌ acyl carrier protein + fa6coa,Iso-C16:0 CoA Isohexadecanoyl-CoA in the cytosol. 14-methyl-pentadecanoyl-ACP[acyl-carrier-protein] transferase (EC 2.3.1.180), encoded by EC950083_RS17655 or EC950083_RS16935 or EC950083_RS27665.
- 15-methyl-hexa-decanoyl-ACP + Coenzyme A ⇌ acyl carrier protein + fa11coa, Iso-C17:0 CoA Isoheptadecanoyl-CoA in the cytosol. 15-methyl-hexa-decanoyl-ACP[acyl-carrier-protein] transferase (EC 2.3.1.180), encoded by EC950083_RS27665 or EC950083_RS16935 or EC950083_RS17655.
- 13-methyl-tetra-decanoyl-ACP + Coenzyme A ⇌ acyl carrier protein + fa3coa,Iso-C15:0 CoA Isopentadecanoyl-CoA in the cytosol. 13-methyl-tetra-decanoyl-ACP[acyl-carrier-protein] transferase (EC 2.3.1.180), encoded by EC950083_RS16935 or EC950083_RS17655 or EC950083_RS27665.
- 12-methyl-tridecanoyl-ACP + Coenzyme A ⇌ acyl carrier protein + fa1coa,Iso-C14:0 CoA Isotetradecanoyl-CoA in the cytosol. 12-methyl-tridecanoyl-ACP[acyl-carrier-protein] transferase (EC 2.3.1.180), encoded by EC950083_RS27665 or EC950083_RS16935 or EC950083_RS17655.
- acyl carrier protein + Isovaleryl-CoA ⇌ 3-methylbutanoyl-ACP,isovaleryl-ACP + Coenzyme A in the cytosol. 3-methylbutanoyl-CoA[acyl-carrier-protein] transferase (EC 2.3.1.180), encoded by EC950083_RS16935 or EC950083_RS17655 or EC950083_RS27665.
- Coenzyme A + Palmitoyl-ACP (n-C16:0ACP) ⇌ acyl carrier protein + Palmitoyl-CoA (n-C16:0CoA) in the cytosol. hexadecanoyl-ACP[acyl-carrier-protein] transferase (EC 2.3.1.180), encoded by EC950083_RS17655 or EC950083_RS16935 or EC950083_RS27665.
- Coenzyme A + Octadecanoyl-ACP (n-C18:0ACP) ⇌ acyl carrier protein + Stearoyl-CoA (n-C18:0CoA) in the cytosol. stearyl-ACP[acyl-carrier-protein] transferase (EC 2.3.1.180), encoded by EC950083_RS27665 or EC950083_RS16935 or EC950083_RS17655.
- Coenzyme A + Myristoyl-ACP (n-C14:0ACP) ⇌ acyl carrier protein + Tetradecanoyl-CoA (n-C14:0CoA) in the cytosol. tetradecanoyl-ACP[acyl-carrier-protein] transferase (EC 2.3.1.180), encoded by EC950083_RS27665 or EC950083_RS17655 or EC950083_RS16935.
- 1-tetradecanoyl-sn-glycerol 3-phosphate + Tetradecanoyl-CoA (n-C14:0CoA) → Coenzyme A + 1,2-ditetradecanoyl-sn-glycerol 3-phosphate in the cytosol. myristoyl-1-acylglycerol-3-phosphate O-acyltransferase (EC 2.3.1.51), encoded by WP_000965712.1 or EC950083_RS07150 or WP_001302735.1.
- CTP + proton + 1,2-ditetradecanoyl-sn-glycerol 3-phosphate → CDP-1,2-ditetradecanoylglycerol + Diphosphate in the cytosol. CDP-diacylglycerol synthetase (n-C14:0) (EC 2.7.7.41), encoded by EC950083_RS15305 or WP_000890958.1 or WP_000922446.1 or EC950083_RS22380.
- CDP-1,2-ditetradecanoylglycerol + Water → CMP + 2 proton + 1,2-ditetradecanoyl-sn-glycerol 3-phosphate in the cytosol. CDP-Diacylglycerol pyrophostatase (n-C14:0) (EC 3.6.1.26), encoded by EC950083_RS02750 or WP_000708998.1.
- CDP-1,2-ditetradecanoylglycerol + Glycerol 3-phosphate → CMP + proton + Phosphatidylglycerophosphate (ditetradecanoyl, n-C14:0) in the cytosol. Phosphatidylglycerol synthase (n-C14:0) (EC 2.7.8.5), encoded by EC950083_RS0124960 or WP_024176773.1 or EC950083_RS15310.
- Water + Phosphatidylglycerophosphate (ditetradecanoyl, n-C14:0) → Phosphatidylglycerol (ditetradecanoyl, n-C14:0) + hydrogenphosphate in the cytosol. phosphatidylglycerol phosphate phosphatase (n-C14:0) (EC 3.1.3.27), encoded by (EC950083_RS21180 or WP_000154043.1) or (EC950083_RS15740 or WP_001256538.1).
- 2 Phosphatidylglycerol (ditetradecanoyl, n-C14:0) ⇌ cardiolipin (tetratetradecanoyl, n-C14:0) + Glycerol in the cytosol. myristoyl-cardiolipin synthase (EC 2.7.8.-), encoded by EC950083_RS16065 or EC950083_RS19280.
- 2 Phosphatidylglycerol (dihexadecanoyl, n-C16:0) ⇌ cardiolipin (tetrahexadecanoyl, n-C16:0) + Glycerol in the cytosol. palmitoyl-cardiolipin synthase (EC 2.7.8.-), encoded by EC950083_RS16065 or EC950083_RS19280.
- 2 Phosphatidylglycerol (dioctadecanoyl, n-C18:0) ⇌ cardiolipin (tetraoctadecanoyl, n-C18:0) + Glycerol in the cytosol. stearoyl-cardiolipin synthase (EC 2.7.8.-), encoded by EC950083_RS16065 or EC950083_RS19280.
- 2 Phosphatidylglycerol (12-methyl-tetradecanoyl, anteiso-C15) ⇌ cardiolipin (12-methyl-tetradecanoyl, anteiso-C15) + Glycerol in the cytosol. anteisopentadecanoyl-cardiolipin synthase (EC 2.7.8.-), encoded by EC950083_RS19280 or EC950083_RS16065.
- 2 Phosphatidylglycerol (14-methyl-hexadecanoyl, anteiso-C17) ⇌ cardiolipin (14-methyl-hexadecanoyl, anteiso-C17) + Glycerol in the cytosol. anteisoheptadecanoyl-cardiolipin synthase (EC 2.7.8.-), encoded by EC950083_RS19280 or EC950083_RS16065.
- 2 Phosphatidylglycerol (12-methyltridecanoyl, iso-C14) ⇌ cardiolipin (12-methyl-tridecanoyl, iso-C14) + Glycerol in the cytosol. isotetradecanoyl-cardiolipin synthase (EC 2.7.8.-), encoded by EC950083_RS19280 or EC950083_RS16065.
- 2 Phosphatidylglycerol (13-methyltetradecanoyl, iso-C15) ⇌ cardiolipin (13-methyl-tetradecanoyl, iso-C15) + Glycerol in the cytosol. isopentadecanoyl-cardiolipin synthase (EC 2.7.8.-), encoded by EC950083_RS16065 or EC950083_RS19280.
- 2 Phosphatidylglycerol (14-methylpentadecanoyl, iso-C16) ⇌ cardiolipin (14-methyl-pentadecanoyl, iso-C16) + Glycerol in the cytosol. isohexadecanoyl-cardiolipin synthase (EC 2.7.8.-), encoded by EC950083_RS19280 or EC950083_RS16065.
- 2 Phosphatidylglycerol (15-methyl-hexadecanoyl, iso-C17) ⇌ cardiolipin (15-methyl-hexadecanoyl, iso-C17) + Glycerol in the cytosol. isoheptadecanoyl-cardiolipin synthase (EC 2.7.8.-), encoded by EC950083_RS19280 or EC950083_RS16065.
- Glycerol + Nicotinamide adenine dinucleotide → glycerone + proton + Nicotinamide adenine dinucleotide - reduced in the cytosol. Glycerol dehydrogenase (EC 1.1.1.6), encoded by (EC950083_RS20380 or WP_000374012.1 or EC950083_RS00220) or (EC950083_RS20380 or EC950083_RS00220 or WP_000374012.1).
- ATP + Glycerol → ADP + Glycerol 3-phosphate + proton in the cytosol. Glycerol Kinase (EC 2.7.1.30), encoded by WP_000136788.1 or EC950083_RS02710.
- Dodecanoyl-ACP (n-C12:0ACP) + Glycerol 3-phosphate → 1-acyl-sn-glycerol 3-phosphate(2-) + acyl carrier protein in the cytosol. glycerol-3-phosphate acyltransferase (C12:0) (EC 2.3.1.15), encoded by (EC950083_RS02190 or WP_001272796.1) or (EC950083_RS16945 and EC950083_RS06950).
- 1-acyl-sn-glycerol 3-phosphate(2-) + Dodecanoyl-ACP (n-C12:0ACP) → acyl carrier protein + 1,2-didodecanoyl-sn-glycerol 3-phosphate in the cytosol. 1-tetradecanoyl-sn-glycerol 3-phosphate O-acyltransferase (n-C12:0) (EC 2.3.1.51), encoded by WP_000965712.1 or WP_001302735.1 or EC950083_RS07150.
- CTP + proton + 1,2-didodecanoyl-sn-glycerol 3-phosphate → CDP-1,2-didodecanoylglycerol + Diphosphate in the cytosol. CDP-diacylglycerol synthetase (n-C12:0) (EC 2.7.7.41), encoded by EC950083_RS15305 or EC950083_RS22380 or WP_000922446.1 or WP_000890958.1.
- CDP-1,2-didodecanoylglycerol + Water → CMP + 2 proton + 1,2-didodecanoyl-sn-glycerol 3-phosphate in the cytosol. CDP-Diacylglycerol pyrophostatase (n-C12:0) (EC 3.6.1.26), encoded by WP_000708998.1 or EC950083_RS02750.
- CDP-1,2-didodecanoylglycerol + Glycerol 3-phosphate → CMP + proton + Phosphatidylglycerophosphate (didodecanoyl, n-C12:0) in the cytosol. Phosphatidylglycerol synthase (n-C12:0) (EC 2.7.8.5), encoded by EC950083_RS0124960 or WP_024176773.1 or EC950083_RS15310.
- Water + Phosphatidylglycerophosphate (didodecanoyl, n-C12:0) → Phosphatidylglycerol (didodecanoyl, n-C12:0) + hydrogenphosphate in the cytosol. phosphatidylglycerol phosphate phosphatase (n-C14:0) (EC 3.1.3.27), encoded by (WP_000154043.1 or EC950083_RS21180) or (EC950083_RS15740 or WP_001256538.1).
- CDP-1,2-didodecanoylglycerol + L-serine → CMP + proton + phosphatidylserine (didodecanoyl, n-C12:0) in the cytosol. Phosphatidylserine syntase (n-C12:0) (EC 2.7.8.8), encoded by EC950083_RS09295.
- proton + phosphatidylserine (didodecanoyl, n-C12:0) → Carbon dioxide + phosphatidylethanolamine (didodecanoyl, n-C12:0) in the cytosol. Phosphatidylserine decarboxylase (n-C12:0) (EC 4.1.1.65), encoded by EC950083_RS01605.
- 1-acyl-sn-glycerol 3-phosphate(2-) + Water → laurate + Glycerol 3-phosphate + proton in the cytosol. Lysophospholipase L1 (2-acylglycerophosphotidate, n-C12:0) (EC 3.1.1.5), encoded by EC950083_RS03275 or WP_000487652.1.
- Glycerol 3-phosphate + Myristoyl-ACP (n-C14:0ACP) → 1-tetradecanoyl-sn-glycerol 3-phosphate + acyl carrier protein in the cytosol. glycerol-3-phosphate acyltransferase (C14:0) (EC 2.3.1.15), encoded by (EC950083_RS02190 or WP_001272796.1) or (EC950083_RS06950 and EC950083_RS16945).
- 1-tetradecanoyl-sn-glycerol 3-phosphate + Myristoyl-ACP (n-C14:0ACP) → acyl carrier protein + 1,2-ditetradecanoyl-sn-glycerol 3-phosphate in the cytosol. 1-tetradecanoyl-sn-glycerol 3-phosphate O-acyltransferase (n-C14:0) (EC 2.3.1.51), encoded by WP_000965712.1 or WP_001302735.1 or EC950083_RS07150.
- 1-tetradecanoyl-sn-glycerol 3-phosphate + Water → Glycerol 3-phosphate + proton + tetradecanoate (n-C14:0) in the cytosol. Lysophospholipase L1 (2-acylglycerophosphotidate, n-C14:0) (EC 3.1.1.5), encoded by WP_000487652.1 or EC950083_RS03275.
- Glycerol 3-phosphate + cis-tetradec-7-enoyl-[acyl-carrier protein] (n-C14:1) → 1-tetradec-7-enoyl-sn-glycerol 3-phosphate + acyl carrier protein in the cytosol. glycerol-3-phosphate acyltransferase (C14:1) (EC 2.3.1.15), encoded by (EC950083_RS02190 or WP_001272796.1) or (EC950083_RS16945 and EC950083_RS06950).
- 1-tetradec-7-enoyl-sn-glycerol 3-phosphate + cis-tetradec-7-enoyl-[acyl-carrier protein] (n-C14:1) → acyl carrier protein + 1,2-ditetradec-7-enoyl-sn-glycerol 3-phosphate in the cytosol. 1-tetradec-7-enoyl-sn-glycerol 3-phosphate O-acyltransferase (n-C14:1) (EC 2.3.1.51), encoded by WP_000965712.1 or EC950083_RS07150 or WP_001302735.1.
- CTP + proton + 1,2-ditetradec-7-enoyl-sn-glycerol 3-phosphate → CDP-1,2-ditetradec-7-enoylglycerol + Diphosphate in the cytosol. CDP-diacylglycerol synthetase (n-C14:1) (EC 2.7.7.41), encoded by EC950083_RS15305 or WP_000890958.1 or WP_000922446.1 or EC950083_RS22380.
- CDP-1,2-ditetradec-7-enoylglycerol + Water → CMP + 2 proton + 1,2-ditetradec-7-enoyl-sn-glycerol 3-phosphate in the cytosol. CDP-Diacylglycerol pyrophostatase (n-C14:1) (EC 3.6.1.26), encoded by WP_000708998.1 or EC950083_RS02750.
- CDP-1,2-ditetradec-7-enoylglycerol + Glycerol 3-phosphate → CMP + proton + Phosphatidylglycerophosphate (ditetradec-7-enoyl, n-C14:1) in the cytosol. Phosphatidylglycerol synthase (n-C14:1) (EC 2.7.8.5), encoded by WP_024176773.1 or EC950083_RS0124960 or EC950083_RS15310.
- Water + Phosphatidylglycerophosphate (ditetradec-7-enoyl, n-C14:1) → Phosphatidylglycerol (ditetradec-7-enoyl, n-C14:1) + hydrogenphosphate in the cytosol. phosphatidylglycerol phosphate phosphatase (n-C14:1) (EC 3.1.3.27), encoded by (EC950083_RS21180 or WP_000154043.1) or (EC950083_RS15740 or WP_001256538.1).
- CDP-1,2-ditetradec-7-enoylglycerol + L-serine → CMP + proton + phosphatidylserine (ditetradec-7-enoyl, n-C14:1) in the cytosol. Phosphatidylserine syntase (n-C14:1) (EC 2.7.8.8), encoded by EC950083_RS09295.
- proton + phosphatidylserine (ditetradec-7-enoyl, n-C14:1) → Carbon dioxide + phosphatidylethanolamine (ditetradec-7-enoyl, n-C14:1) in the cytosol. Phosphatidylserine decarboxylase (n-C14:1) (EC 4.1.1.65), encoded by EC950083_RS01605.
- 1-tetradec-7-enoyl-sn-glycerol 3-phosphate + Water → Glycerol 3-phosphate + proton + tetradecenoate (n-C14:1) in the cytosol. Lysophospholipase L1 (2-acylglycerophosphotidate, n-C14:1) (EC 3.1.1.5), encoded by WP_000487652.1 or EC950083_RS03275.
- Glycerol 3-phosphate + Palmitoyl-ACP (n-C16:0ACP) → 1-hexadecanoyl-sn-glycerol 3-phosphate + acyl carrier protein in the cytosol. glycerol-3-phosphate acyltransferase (C16:0) (EC 2.3.1.15), encoded by (EC950083_RS02190 or WP_001272796.1) or (EC950083_RS16945 and EC950083_RS06950).
- 1-hexadecanoyl-sn-glycerol 3-phosphate + Palmitoyl-CoA (n-C16:0CoA) → Coenzyme A + 1,2-dihexadecanoyl-sn-glycerol 3-phosphate in the cytosol. palmitoyl-1-acylglycerol-3-phosphate O-acyltransferase (EC 2.3.1.51), encoded by WP_000965712.1 or WP_001302735.1 or EC950083_RS07150.
- CTP + proton + 1,2-dihexadecanoyl-sn-glycerol 3-phosphate → CDP-1,2-dihexadecanoylglycerol + Diphosphate in the cytosol. CDP-diacylglycerol synthetase (n-C16:0) (EC 2.7.7.41), encoded by EC950083_RS15305 or WP_000890958.1 or EC950083_RS22380 or WP_000922446.1.
- CDP-1,2-dihexadecanoylglycerol + Water → CMP + 2 proton + 1,2-dihexadecanoyl-sn-glycerol 3-phosphate in the cytosol. CDP-Diacylglycerol pyrophostatase (n-C16:0) (EC 3.6.1.26), encoded by EC950083_RS02750 or WP_000708998.1.
- CDP-1,2-dihexadecanoylglycerol + Glycerol 3-phosphate → CMP + proton + Phosphatidylglycerophosphate (dihexadecanoyl, n-C16:0) in the cytosol. Phosphatidylglycerol synthase (n-C16:0) (EC 2.7.8.5), encoded by EC950083_RS0124960 or WP_024176773.1 or EC950083_RS15310.
- Water + Phosphatidylglycerophosphate (dihexadecanoyl, n-C16:0) → Phosphatidylglycerol (dihexadecanoyl, n-C16:0) + hydrogenphosphate in the cytosol. phosphatidylglycerol phosphate phosphatase (n-C16:0) (EC 3.1.3.27), encoded by (WP_000154043.1 or EC950083_RS21180) or (EC950083_RS15740 or WP_001256538.1).
- CDP-1,2-dihexadecanoylglycerol + L-serine → CMP + proton + phosphatidylserine (dihexadecanoyl, n-C16:0) in the cytosol. Phosphatidylserine syntase (n-C16:0) (EC 2.7.8.8), encoded by EC950083_RS09295.
- proton + phosphatidylserine (dihexadecanoyl, n-C16:0) → Carbon dioxide + phosphatidylethanolamine (dihexadecanoyl, n-C16:0) in the cytosol. Phosphatidylserine decarboxylase (n-C16:0) (EC 4.1.1.65), encoded by EC950083_RS01605.
- 1-hexadecanoyl-sn-glycerol 3-phosphate + Palmitoyl-ACP (n-C16:0ACP) → acyl carrier protein + 1,2-dihexadecanoyl-sn-glycerol 3-phosphate in the cytosol. 1-hexadecanoyl-sn-glycerol 3-phosphate O-acyltransferase (n-C16:0) (EC 2.3.1.51), encoded by EC950083_RS07150 or WP_001302735.1 or WP_000965712.1.
- 1-hexadecanoyl-sn-glycerol 3-phosphate + Water → Glycerol 3-phosphate + proton + Hexadecanoate (n-C16:0) in the cytosol. Lysophospholipase L1 (2-acylglycerophosphotidate, n-C16:0) (EC 3.1.1.5), encoded by EC950083_RS03275 or WP_000487652.1.
- Glycerol 3-phosphate + cis-hexadec-9-enoyl-[acyl-carrier protein] (n-C16:1) → 1-hexadec-9-enoyl-sn-glycerol 3-phosphate + acyl carrier protein in the cytosol. glycerol-3-phosphate acyltransferase (C16:1) (EC 2.3.1.15), encoded by (WP_001272796.1 or EC950083_RS02190) or (EC950083_RS16945 and EC950083_RS06950).
- 1-hexadec-9-enoyl-sn-glycerol 3-phosphate + cis-hexadec-9-enoyl-[acyl-carrier protein] (n-C16:1) → acyl carrier protein + 1,2-dihexadec-9-enoyl-sn-glycerol 3-phosphate in the cytosol. 1-hexadec-7-enoyl-sn-glycerol 3-phosphate O-acyltransferase (n-C16:1) (EC 2.3.1.51), encoded by WP_000965712.1 or EC950083_RS07150 or WP_001302735.1.
- CTP + proton + 1,2-dihexadec-9-enoyl-sn-glycerol 3-phosphate → CDP-1,2-dihexadec-9-enoylglycerol + Diphosphate in the cytosol. CDP-diacylglycerol synthetase (n-C16:1) (EC 2.7.7.41), encoded by WP_000922446.1 or EC950083_RS22380 or WP_000890958.1 or EC950083_RS15305.
- CDP-1,2-dihexadec-9-enoylglycerol + Water → CMP + 2 proton + 1,2-dihexadec-9-enoyl-sn-glycerol 3-phosphate in the cytosol. CDP-Diacylglycerol pyrophostatase (n-C16:1) (EC 3.6.1.26), encoded by WP_000708998.1 or EC950083_RS02750.
- CDP-1,2-dihexadec-9-enoylglycerol + Glycerol 3-phosphate → CMP + proton + Phosphatidylglycerophosphate (dihexadec-9-enoyl, n-C16:1) in the cytosol. Phosphatidylglycerol synthase (n-C16:1) (EC 2.7.8.5), encoded by EC950083_RS0124960 or WP_024176773.1 or EC950083_RS15310.
- Water + Phosphatidylglycerophosphate (dihexadec-9-enoyl, n-C16:1) → Phosphatidylglycerol (dihexadec-9-enoyl, n-C16:1) + hydrogenphosphate in the cytosol. phosphatidylglycerol phosphate phosphatase (n-C16:1) (EC 3.1.3.27), encoded by (WP_000154043.1 or EC950083_RS21180) or (WP_001256538.1 or EC950083_RS15740).
- CDP-1,2-dihexadec-9-enoylglycerol + L-serine → CMP + proton + phosphatidylserine (dihexadec-9-enoyl, n-C16:1) in the cytosol. Phosphatidylserine syntase (n-C16:1) (EC 2.7.8.8), encoded by EC950083_RS09295.
- proton + phosphatidylserine (dihexadec-9-enoyl, n-C16:1) → Carbon dioxide + phosphatidylethanolamine (dihexadec-9enoyl, n-C16:1) in the cytosol. Phosphatidylserine decarboxylase (n-C16:1) (EC 4.1.1.65), encoded by EC950083_RS01605.
- 1-hexadec-9-enoyl-sn-glycerol 3-phosphate + Water → Glycerol 3-phosphate + proton + Hexadecenoate (n-C16:1) in the cytosol. Lysophospholipase L1 (2-acylglycerophosphotidate, n-C16:1) (EC 3.1.1.5), encoded by EC950083_RS03275 or WP_000487652.1.
- Glycerol 3-phosphate + Octadecanoyl-ACP (n-C18:0ACP) → 1-octadecanoyl-sn-glycerol 3-phosphate + acyl carrier protein in the cytosol. glycerol-3-phosphate acyltransferase (C18:0) (EC 2.3.1.15), encoded by (WP_001272796.1 or EC950083_RS02190) or (EC950083_RS06950 and EC950083_RS16945).
- 1-octadecanoyl-sn-glycerol 3-phosphate + Stearoyl-CoA (n-C18:0CoA) → Coenzyme A + 1,2-dioctadecanoyl-sn-glycerol 3-phosphate in the cytosol. stearoyl-1-acylglycerol-3-phosphate O-acyltransferase (EC 2.3.1.51), encoded by WP_001302735.1 or EC950083_RS07150 or WP_000965712.1.
- CTP + proton + 1,2-dioctadecanoyl-sn-glycerol 3-phosphate → CDP-1,2-dioctadecanoylglycerol + Diphosphate in the cytosol. CDP-diacylglycerol synthetase (n-C18:0) (EC 2.7.7.41), encoded by EC950083_RS15305 or WP_000890958.1 or EC950083_RS22380 or WP_000922446.1.
- CDP-1,2-dioctadecanoylglycerol + Water → CMP + 2 proton + 1,2-dioctadecanoyl-sn-glycerol 3-phosphate in the cytosol. CDP-Diacylglycerol pyrophostatase (n-C18:0) (EC 3.6.1.26), encoded by EC950083_RS02750 or WP_000708998.1.
- CDP-1,2-dioctadecanoylglycerol + Glycerol 3-phosphate → CMP + proton + Phosphatidylglycerophosphate (dioctadecanoyl, n-C18:0) in the cytosol. Phosphatidylglycerol synthase (n-C18:0) (EC 2.7.8.5), encoded by EC950083_RS0124960 or WP_024176773.1 or EC950083_RS15310.
- Water + Phosphatidylglycerophosphate (dioctadecanoyl, n-C18:0) → Phosphatidylglycerol (dioctadecanoyl, n-C18:0) + hydrogenphosphate in the cytosol. phosphatidylglycerol phosphate phosphatase (n-C18:0) (EC 3.1.3.27), encoded by (WP_000154043.1 or EC950083_RS21180) or (WP_001256538.1 or EC950083_RS15740).
- CDP-1,2-dioctadecanoylglycerol + L-serine → CMP + proton + phosphatidylserine (dioctadecanoyl, n-C18:0) in the cytosol. Phosphatidylserine syntase (n-C18:0) (EC 2.7.8.8), encoded by EC950083_RS09295.
- proton + phosphatidylserine (dioctadecanoyl, n-C18:0) → Carbon dioxide + phosphatidylethanolamine (dioctadecanoyl, n-C18:0) in the cytosol. Phosphatidylserine decarboxylase (n-C18:0) (EC 4.1.1.65), encoded by EC950083_RS01605.
- 1-octadecanoyl-sn-glycerol 3-phosphate + Octadecanoyl-ACP (n-C18:0ACP) → acyl carrier protein + 1,2-dioctadecanoyl-sn-glycerol 3-phosphate in the cytosol. 1-octadecanoyl-sn-glycerol 3-phosphate O-acyltransferase (n-C18:0) (EC 2.3.1.51), encoded by WP_001302735.1 or EC950083_RS07150 or WP_000965712.1.
- 1-octadecanoyl-sn-glycerol 3-phosphate + Water → Glycerol 3-phosphate + proton + octadecanoate (n-C18:0) in the cytosol. Lysophospholipase L1 (2-acylglycerophosphotidate, n-C18:0) (EC 3.1.1.5), encoded by WP_000487652.1 or EC950083_RS03275.
- Glycerol 3-phosphate + cis-octadec-11-enoyl-[acyl-carrier protein] (n-C18:1) → 1-octadec-11-enoyl-sn-glycerol 3-phosphate + acyl carrier protein in the cytosol. glycerol-3-phosphate acyltransferase (C18:1) (EC 2.3.1.15), encoded by (WP_001272796.1 or EC950083_RS02190) or (EC950083_RS06950 and EC950083_RS16945).
- 1-octadec-11-enoyl-sn-glycerol 3-phosphate + cis-octadec-11-enoyl-[acyl-carrier protein] (n-C18:1) → acyl carrier protein + 1,2-dioctadec-11-enoyl-sn-glycerol 3-phosphate in the cytosol. 1-octadec-7-enoyl-sn-glycerol 3-phosphate O-acyltransferase (n-C18:1) (EC 2.3.1.51), encoded by WP_000965712.1 or WP_001302735.1 or EC950083_RS07150.
- CTP + proton + 1,2-dioctadec-11-enoyl-sn-glycerol 3-phosphate → CDP-1,2-dioctadec-11-enoylglycerol + Diphosphate in the cytosol. CDP-diacylglycerol synthetase (n-C18:1) (EC 2.7.7.41), encoded by EC950083_RS15305 or EC950083_RS22380 or WP_000922446.1 or WP_000890958.1.
- CDP-1,2-dioctadec-11-enoylglycerol + Water → CMP + 2 proton + 1,2-dioctadec-11-enoyl-sn-glycerol 3-phosphate in the cytosol. CDP-Diacylglycerol pyrophostatase (n-C18:1) (EC 3.6.1.26), encoded by WP_000708998.1 or EC950083_RS02750.
- CDP-1,2-dioctadec-11-enoylglycerol + Glycerol 3-phosphate → CMP + proton + Phosphatidylglycerophosphate (dioctadec-11-enoyl, n-C18:1) in the cytosol. Phosphatidylglycerol synthase (n-C18:1) (EC 2.7.8.5), encoded by WP_024176773.1 or EC950083_RS0124960 or EC950083_RS15310.
- Water + Phosphatidylglycerophosphate (dioctadec-11-enoyl, n-C18:1) → Phosphatidylglycerol (dioctadec-11-enoyl, n-C18:1) + hydrogenphosphate in the cytosol. phosphatidylglycerol phosphate phosphatase (n-C18:1) (EC 3.1.3.27), encoded by (WP_000154043.1 or EC950083_RS21180) or (WP_001256538.1 or EC950083_RS15740).
- CDP-1,2-dioctadec-11-enoylglycerol + L-serine → CMP + proton + phosphatidylserine (dioctadec-11-enoyl, n-C18:1) in the cytosol. Phosphatidylserine syntase (n-C18:1) (EC 2.7.8.8), encoded by EC950083_RS09295.
- proton + phosphatidylserine (dioctadec-11-enoyl, n-C18:1) → Carbon dioxide + phosphatidylethanolamine (dioctadec-11-enoyl, n-C18:1) in the cytosol. Phosphatidylserine decarboxylase (n-C18:1) (EC 4.1.1.65), encoded by EC950083_RS01605.
- 1-octadec-11-enoyl-sn-glycerol 3-phosphate + Water → Glycerol 3-phosphate + proton + octadecenoate (n-C18:1) in the cytosol. Lysophospholipase L1 (2-acylglycerophosphotidate, n-C18:1) (EC 3.1.1.5), encoded by WP_000487652.1 or EC950083_RS03275.
- fa4coa,Anteiso-C15:0 CoA Anteisopentadecanoyl-CoA + Glycerol 3-phosphate + proton → 1-anteisopentadecanoyl-sn-glycerol 3-phosphate (12-methyl-tetradecanoyl, anteiso-C15) + Coenzyme A in the cytosol. anteisopentadecanoyl-glycerol-3-phosphate O-acyltransferase (EC 2.3.1.15), encoded by (WP_001272796.1 or EC950083_RS02190) or (EC950083_RS06950 and EC950083_RS16945).
- 1-anteisopentadecanoyl-sn-glycerol 3-phosphate (12-methyl-tetradecanoyl, anteiso-C15) + fa4coa,Anteiso-C15:0 CoA Anteisopentadecanoyl-CoA → Coenzyme A + proton + 1,2-dianteisopentadecanoyl-sn-glycerol 3-phosphate (12-methyl-tetradecanoyl, anteiso-C15) in the cytosol. anteisopentadecanoyl-1-acylglycerol-3-phosphate O-acyltransferase (EC 2.3.1.51), encoded by EC950083_RS07150 or WP_001302735.1 or WP_000965712.1.
- CTP + proton + 1,2-dianteisopentadecanoyl-sn-glycerol 3-phosphate (12-methyl-tetradecanoyl, anteiso-C15) → CDP-1,2-dianteisopentadecanoylglycerol (12-methyl-tetradecanoyl, anteiso-C15) + Diphosphate in the cytosol. anteisopentadecanoyl-phosphatidate cytidylyltransferase (EC 2.7.7.41), encoded by WP_000890958.1 or EC950083_RS22380 or WP_000922446.1 or EC950083_RS15305.
- CDP-1,2-dianteisopentadecanoylglycerol (12-methyl-tetradecanoyl, anteiso-C15) + Glycerol 3-phosphate → CMP + proton + Phosphatidylglycerophosphate (12-methyl-tetradecanoyl, anteiso-C15) in the cytosol. anteisopentadecanoyl-CDPdiacylglycerolsn-glycerol-3-phosphate 3-phosphatidyltransferase (EC 2.7.8.5), encoded by EC950083_RS0124960 or WP_024176773.1 or EC950083_RS15310.
- Water + Phosphatidylglycerophosphate (12-methyl-tetradecanoyl, anteiso-C15) → Phosphatidylglycerol (12-methyl-tetradecanoyl, anteiso-C15) + hydrogenphosphate in the cytosol. anteisopentadecanoyl-Phosphatidylglycerophosphate phosphohydrolase (EC 3.1.3.27), encoded by (WP_000154043.1 or EC950083_RS21180) or (EC950083_RS15740 or WP_001256538.1).
- CDP-1,2-dianteisopentadecanoylglycerol (12-methyl-tetradecanoyl, anteiso-C15) + L-serine → CMP + proton + Phosphatidylserine (12-methyl-tetradecanoyl, anteiso-C15) in the cytosol. anteisopentadecanoyl-CDPdiacylglycerol-serine O-phosphatidyltransferase (EC 2.7.8.8), encoded by EC950083_RS09295.
- proton + Phosphatidylserine (12-methyl-tetradecanoyl, anteiso-C15) → Carbon dioxide + Phosphatidylethanolamine (12-methyl-tetradecanoyl, anteiso-C15) in the cytosol. anteisopentadecanoyl-phosphatidylserine decarboxylase (EC 4.1.1.65), encoded by EC950083_RS01605.
- fa12coa,Anteiso-C17:0 CoA Anteisoheptadecanoyl-CoA + Glycerol 3-phosphate → 1-anteisoheptadecanoyl-sn-glycerol 3-phosphate (14-methyl-hexadecanoyl, anteiso-C17) + Coenzyme A in the cytosol. anteisoheptadecanoyl-glycerol-3-phosphate O-acyltransferase (EC 2.3.1.15), encoded by (WP_001272796.1 or EC950083_RS02190) or (EC950083_RS16945 and EC950083_RS06950).
- 1-anteisoheptadecanoyl-sn-glycerol 3-phosphate (14-methyl-hexadecanoyl, anteiso-C17) + fa12coa,Anteiso-C17:0 CoA Anteisoheptadecanoyl-CoA → Coenzyme A + 1,2-dianteisoheptadecanoyl-sn-glycerol 3-phosphate (14-methyl-hexadecanoyl, anteiso-C17) in the cytosol. anteisoheptadecanoyl-1-acylglycerol-3-phosphate O-acyltransferase (EC 2.3.1.51), encoded by EC950083_RS07150 or WP_001302735.1 or WP_000965712.1.
- CTP + proton + 1,2-dianteisoheptadecanoyl-sn-glycerol 3-phosphate (14-methyl-hexadecanoyl, anteiso-C17) → CDP-1,2-dianteisoheptadecanoylglycerol (14-methyl-hexadecanoyl, anteiso-C17) + Diphosphate in the cytosol. anteisoheptadecanoyl-phosphatidate cytidylyltransferase (EC 2.7.7.41), encoded by EC950083_RS22380 or WP_000922446.1 or WP_000890958.1 or EC950083_RS15305.
- CDP-1,2-dianteisoheptadecanoylglycerol (14-methyl-hexadecanoyl, anteiso-C17) + Glycerol 3-phosphate → CMP + proton + Phosphatidylglycerophosphate (14-methyl-hexadecanoyl, anteiso-C17) in the cytosol. anteisoheptadecanoyl-CDPdiacylglycerolsn-glycerol-3-phosphate 3-phosphatidyltransferase (EC 2.7.8.5), encoded by EC950083_RS0124960 or WP_024176773.1 or EC950083_RS15310.
- Water + Phosphatidylglycerophosphate (14-methyl-hexadecanoyl, anteiso-C17) → Phosphatidylglycerol (14-methyl-hexadecanoyl, anteiso-C17) + hydrogenphosphate in the cytosol. anteisoheptadecanoyl-Phosphatidylglycerophosphate phosphohydrolase (EC 3.1.3.27), encoded by (EC950083_RS21180 or WP_000154043.1) or (WP_001256538.1 or EC950083_RS15740).
- CDP-1,2-dianteisoheptadecanoylglycerol (14-methyl-hexadecanoyl, anteiso-C17) + L-serine → CMP + proton + Phosphatidylserine (14-methyl-hexadecanoyl, anteiso-C17) in the cytosol. anteisoheptadecanoyl-CDPdiacylglycerol-serine O-phosphatidyltransferase (EC 2.7.8.8), encoded by EC950083_RS09295.

Subsystem: Glycerophospholipid metabolism